Pyrimidine metabolism in Ammonifex degensii (strain DSM 10501 / KC4)
Subsystem of Path2Models BMID000000140325, a genome-scale metabolic model of Ammonifex degensii (strain DSM 10501 / KC4). It holds 65 reactions and 59 genes.
The model assigns no subsystems; reactions are grouped by the KEGG pathway of their KEGG reaction, so a group may be only a fragment of its pathway. Arrows are two-way because the pipeline did not curate directions.

1. ATP:UMP phosphotransferase, EC 2.7.4.14, 2.7.4.22, 2.7.4.25, 2.7.4.4
   UDP + ADP ⇌ ATP + UMP(2-)  (intracellular)
   Genes: Adeg_0580 or Adeg_1148 or MetaCyc_GHG1_1179_MONOMER or MetaCyc_GHG1_598_MONOMER

2. UMP:diphosphate phospho-alpha-D-ribosyltransferase, EC 2.4.2.9
   uracil + 5-phosphoribosyl diphosphate ⇌ diphosphate(3-) + UMP(2-)  (intracellular)
   Genes: Adeg_0369 or MetaCyc_GHG1_377_MONOMER

3. Orotidine-5'-phosphate:diphosphate phospho-alpha-D-ribosyl-transferase, EC 2.4.2.10
   orotate + 5-phosphoribosyl diphosphate ⇌ diphosphate(3-) + orotidine 5'-phosphate(3-)  (intracellular)
   Genes: Adeg_0377 or MetaCyc_GHG1_385_MONOMER

4. orotidine-5'-phosphate carboxy-lyase (UMP-forming), EC 4.1.1.23
   H(+) + orotidine 5'-phosphate(3-) ⇌ CO(2) + UMP(2-)  (intracellular)
   Genes: Adeg_0376 or MetaCyc_GHG1_384_MONOMER

5. N-Carbamoyl-beta-alanine amidohydrolase, EC 3.5.1.6
   2 H(+) + H2O + N-carbamoyl-beta-alaninate ⇌ CO(2) + beta-alanine zwitterion + NH4(+)  (intracellular)

6. UTP:ammonia ligase (ADP-forming), EC 6.3.4.2
   2 H(+) + CTP(3-) + ADP + phosphate ⇌ UTP (3-) + NH4(+) + ATP  (intracellular)
   Genes: Adeg_0051

7. Cytidine aminohydrolase, EC 3.5.4.5
   H(+) + H2O + cytidine ⇌ NH4(+) + uridine  (intracellular)
   Genes: Adeg_0137 or MetaCyc_GHG1_140_MONOMER

8. dCMP aminohydrolase, EC 3.5.4.12, 3.5.4.14
   H(+) + H2O + dCMP(2-) ⇌ NH4(+) + dUMP  (intracellular)
   Genes: Adeg_0072

9. 5,10-methylenetetrahydrofolate,NADPH:dUMP C-methyltransferase, EC 2.1.1.148
   H(+) + (6R)-5,10-methylenetetrahydrofolate + dUMP + NADPH ⇌ dTMP + NADP(+) + (6S)-5,6,7,8-tetrahydrofolate  (intracellular)
   Genes: Adeg_0404 or MetaCyc_GHG1_412_MONOMER

10. ATP:dTMP phosphotransferase, EC 2.7.4.12, 2.7.4.9
   dTDP + ADP ⇌ dTMP + ATP  (intracellular)
   Genes: Adeg_2120 or MetaCyc_GHG1_2172_MONOMER

11. Thymidylate 5'-phosphohydrolase, EC 3.1.3.35, 3.1.3.5
   H2O + dTMP ⇌ thymidine + phosphate  (intracellular)
   Genes: Adeg_0596

12. thymidine:phosphate deoxy-alpha-D-ribosyltransferase, EC 2.4.2.2, 2.4.2.4
   thymidine + phosphate ⇌ thymine + 2-deoxy-alpha-D-ribose 1-phosphate(2-)  (intracellular)
   Genes: MetaCyc_GHG1_1353_MONOMER

13. deoxyuridine:orthophosphate 2-deoxy-D-ribosyltransferase, EC 2.4.2.1, 2.4.2.2, 2.4.2.23, 2.4.2.4
   2'-deoxyuridine + phosphate ⇌ uracil + 2-deoxy-alpha-D-ribose 1-phosphate(2-)  (intracellular)
   Genes: MetaCyc_GHG1_1353_MONOMER

14. Uridine:phosphate alpha-D-ribosyltransferase, EC 2.4.2.2, 2.4.2.3
   uridine + phosphate ⇌ uracil + alpha-D-ribose 1-phosphate(2-)  (intracellular)
   Genes: MetaCyc_GHG1_1353_MONOMER

15. Cytidine:orthophosphate alpha-D-ribosyltransferase, EC 2.4.2.2
   cytidine + phosphate ⇌ alpha-D-ribose 1-phosphate(2-) + cytosine  (intracellular)
   Genes: Adeg_1318

16. Cytidine ribohydrolase, EC 3.2.2.1, 3.2.2.3, 3.2.2.8
   H2O + cytidine ⇌ beta-D-ribose + cytosine  (intracellular)
   Genes: Adeg_1318

17. Cytosine aminohydrolase, EC 3.5.4.1
   H(+) + H2O + cytosine ⇌ NH4(+) + uracil  (intracellular)

18. Deoxycytidine aminohydrolase, EC 3.5.4.14, 3.5.4.5
   H(+) + H2O + 2'-deoxycytidine ⇌ NH4(+) + 2'-deoxyuridine  (intracellular)
   Genes: Adeg_0137

19. dCTP aminohydrolase, EC 3.5.4.13, 3.5.4.14
   H(+) + H2O + dCTP(3-) ⇌ NH4(+) + dUTP(3-)  (intracellular)
   Genes: MetaCyc_GHG1_1691_MONOMER

20. 2'-Deoxyuridine 5'-triphosphate:oxydized-thioredoxin 2'-oxidoreductase, EC 1.17.4.2
   thioredoxin disulfide + H2O + dUTP(3-) ⇌ UTP (3-) + thioredoxin  (intracellular)
   Genes: Adeg_0892 or Adeg_1548

21. 2'-Deoxyuridine 5'-diphosphate:oxidized-thioredoxin 2'-oxidoreductase, EC 1.17.4.1
   thioredoxin + UDP ⇌ thioredoxin disulfide + H2O + dUDP  (intracellular)
   Genes: Adeg_0442 or MetaCyc_GHG1_455_MONOMER

22. ATP:dUDP phosphotransferase, EC 2.7.4.6
   H(+) + ATP + dUDP ⇌ dUTP(3-) + ADP  (intracellular)
   Genes: Adeg_2058 or MetaCyc_GHG1_2110_MONOMER

23. dUTP nucleotidohydrolase, EC 3.6.1.19, 3.6.1.23
   H2O + dUTP(3-) ⇌ H(+) + diphosphate(3-) + dUMP  (intracellular)
   Genes: Adeg_1652 or Adeg_1953 or MetaCyc_GHG1_1691_MONOMER

24. ATP:dUMP phosphotransferase, EC 2.7.4.14, 2.7.4.22, 2.7.4.25, 2.7.4.4, 2.7.4.9, 2.7.4.-
   dUDP + ADP ⇌ dUMP + ATP  (intracellular)
   Genes: Adeg_2120

25. 5,10-Methylenetetrahydrofolate:dUMP C-methyltransferase, EC 2.1.1.45
   (6R)-5,10-methylenetetrahydrofolate + dUMP ⇌ dTMP + dihydrofolate(2-)  (intracellular)

26. ATP:thymidine 5'-phosphotransferase, EC 2.7.1.21
   H(+) + dTMP + ADP ⇌ ATP + thymidine  (intracellular)

27. UTP:RNA uridylyltransferase, EC 2.7.7.48, 2.7.7.52, 2.7.7.6
   diphosphate(3-) + A 3'-phosphopolynucleotide ⇌ UTP (3-) + A 3'-phosphopolynucleotide  (intracellular)
   Genes: Adeg_0844 or Adeg_1496 or Adeg_1531 or Adeg_1532

28. polyribonucleotide:phosphate uridylyltransferase, EC 2.7.7.8
   UDP + A 3'-phosphopolynucleotide ⇌ A 3'-phosphopolynucleotide + phosphate  (intracellular)
   Genes: Adeg_1656

29. CTP:RNA cytidylyltransferase (DNA-directed), EC 2.7.7.48, 2.7.7.6
   A 3'-phosphopolynucleotide + CTP(3-) ⇌ diphosphate(3-) + A 3'-phosphopolynucleotide  (intracellular)
   Genes: Adeg_0844 or Adeg_1496 or Adeg_1531 or Adeg_1532

30. polyribonucleotide:phosphate cytidylyltransferase, EC 2.7.7.8
   CDP + A 3'-phosphopolynucleotide ⇌ A 3'-phosphopolynucleotide + phosphate  (intracellular)
   Genes: Adeg_1656

31. Deoxycytidine triphosphate:DNA deoxynucleotidyltransferase (DNA-directed), EC 2.7.7.7
   diphosphate(3-) + DNA ⇌ dCTP(3-) + DNA  (intracellular)
   Genes: Adeg_0002 or Adeg_0434 or Adeg_0689 or Adeg_1024 or Adeg_1577 or Adeg_1848 or Adeg_2119 or Adeg_2130

32. 2'-Deoxyuridine 5'-triphosphate:oxydized-thioredoxin 2'-oxidoreductase, EC 1.17.4.2
   thioredoxin + CTP(3-) ⇌ thioredoxin disulfide + H2O + dCTP(3-)  (intracellular)
   Genes: Adeg_0892 or Adeg_1548

33. ATP:dCDP phosphotransferase, EC 2.7.4.6
   H(+) + ATP + dCDP ⇌ dCTP(3-) + ADP  (intracellular)
   Genes: Adeg_2058 or MetaCyc_GHG1_2110_MONOMER

34. NADPH:oxidized-thioredoxin oxidoreductase, EC 1.6.4.5, 1.8.1.9
   H(+) + thioredoxin disulfide + NADPH ⇌ thioredoxin + NADP(+)  (intracellular)
   Genes: Adeg_1919 or MetaCyc_GHG1_1967_MONOMER

35. 5,6-Dihydrothymine:NADP+ oxidoreductase, EC 1.3.1.2
   H(+) + thymine + NADPH ⇌ NADP(+) + 5,6-dihydrothymine  (intracellular)

36. 5,6-Dihydrothymine amidohydrolase, EC 3.5.2.2
   H2O + 5,6-dihydrothymine ⇌ H(+) + 3-ureido-isobutyrate  (intracellular)
   Genes: MetaCyc_GHG1_1028_MONOMER

37. 5,6-Dihydrouracil:NADP+ oxidoreductase, EC 1.3.1.1, 1.3.1.2
   H(+) + uracil + NADPH ⇌ NADP(+) + 5,6-dihydrouracil  (intracellular)

38. 5,6-Dihydrouracil amidohydrolase, EC 3.5.2.2
   H2O + 5,6-dihydrouracil ⇌ H(+) + N-carbamoyl-beta-alaninate  (intracellular)
   Genes: MetaCyc_GHG1_1028_MONOMER

39. 2'-Deoxycytidine diphosphate:oxidized-thioredoxin 2'-oxidoreductase, EC 1.17.4.1
   thioredoxin + CDP ⇌ thioredoxin disulfide + H2O + dCDP  (intracellular)
   Genes: Adeg_0442 or MetaCyc_GHG1_455_MONOMER

40. ATP:dCMP phosphotransferase, EC 2.7.4.14, 2.7.4.25, 2.7.4.-
   dCDP + ADP ⇌ dCMP(2-) + ATP  (intracellular)
   Genes: Adeg_1148 or MetaCyc_GHG1_1179_MONOMER

41. 2'-Deoxycytidine 5'-monophosphate phosphohydrolase, EC 3.1.3.-, 3.1.3.5
   H2O + dCMP(2-) ⇌ 2'-deoxycytidine + phosphate  (intracellular)
   Genes: Adeg_0596

42. dCDP nucleotidohydrolase, EC 3.6.1.12, 3.6.1.15, 3.6.1.19, 3.6.1.6, 3.6.1.9
   H2O + dCDP ⇌ H(+) + dCMP(2-) + phosphate  (intracellular)
   Genes: Adeg_1148

43. deoxythymidine triphosphate:DNA deoxynucleotidyltransferase (DNA-directed), EC 2.7.7.7
   diphosphate(3-) + DNA ⇌ dTTP(3-) + DNA  (intracellular)
   Genes: Adeg_0002 or Adeg_0434 or Adeg_0689 or Adeg_1024 or Adeg_1577 or Adeg_1848 or Adeg_2119 or Adeg_2130

44. ATP:dTDP phosphotransferase, EC 2.7.4.6
   H(+) + dTDP + ATP ⇌ dTTP(3-) + ADP  (intracellular)
   Genes: Adeg_2058 or MetaCyc_GHG1_2110_MONOMER

45. Uridine triphosphate pyrophosphohydrolase, EC 3.1.3.31, 3.1.4.1, 3.6.1.19, 3.6.1.23, 3.6.1.8, 3.6.1.9
   H(+) + diphosphate(3-) + UMP(2-) ⇌ UTP (3-) + H2O  (intracellular)
   Genes: Adeg_1953

46. ATP:UDP phosphotransferase, EC 2.7.4.6
   H(+) + UDP + ATP ⇌ UTP (3-) + ADP  (intracellular)
   Genes: Adeg_2058

47. UTP:L-glutamine amido-ligase (ADP-forming), EC 6.3.4.2
   2 H(+) + CTP(3-) + ADP + L-glutamate + phosphate ⇌ UTP (3-) + H2O + ATP + L-glutamine zwitterion  (intracellular)
   Genes: Adeg_0051 or MetaCyc_GHG1_53_MONOMER

48. hydrogen-carbonate:L-glutamine amido-ligase (ADP-forming, carbamate-phosphorylating), EC 6.3.5.5
   H2O + 2 ATP + L-glutamine zwitterion + bicarbonate ⇌ 2 H(+) + carbamoyl phosphate(2-) + 2 ADP + L-glutamate + phosphate  (intracellular)
   Genes: Adeg_0372 or Adeg_0373 or MetaCyc_GHG1_380_MONOMER or MetaCyc_GHG1_381_MONOMER

49. carbamoyl-phosphate:L-aspartate carbamoyltransferase, EC 2.1.3.2
   H(+) + N-carbamoyl-L-aspartate(2-) + phosphate ⇌ carbamoyl phosphate(2-) + L-aspartate(1-)  (intracellular)
   Genes: Adeg_0370 or MetaCyc_GHG1_378_MONOMER

50. UTP phosphohydrolase, EC 3.1.3.31, 3.1.3.8, 3.6.1.15, 3.6.1.28, 3.6.1.3, 3.6.1.39, 3.6.1.5, 3.6.1.6, 3.6.1.9, 3.6.3.44, 3.6.4.1, 3.6.4.12, 3.6.4.13, 3.6.4.2, 3.6.4.8, 3.6.4.9
   H(+) + H(+) + UDP + phosphate ⇌ UTP (3-) + H2O  (intracellular)
   Genes: MetaCyc_GHG1_968_MONOMER

51. Uridine 5'-monophosphate phosphohydrolase, EC 3.1.3.1, 3.1.3.2, 3.1.3.25, 3.1.3.31, 3.1.3.5, 3.1.4.16
   H2O + UMP(2-) ⇌ uridine + phosphate  (intracellular)
   Genes: Adeg_0596

52. ATP:uridine 5'-phosphotransferase, EC 2.7.1.48
   H(+) + ADP + UMP(2-) ⇌ uridine + ATP  (intracellular)
   Genes: MetaCyc_GHG1_1909_MONOMER

53. GTP:uridine 5'-phosphotransferase, EC 2.7.1.48
   H(+) + uridine + GTP ⇌ H(+) + GDP(2-) + UMP(2-)  (intracellular)
   Genes: MetaCyc_GHG1_1909_MONOMER

54. GTP:cytidine 5'-phosphotransferase, EC 2.7.1.-, 2.7.1.48
   H(+) + cytidine + GTP ⇌ H(+) + GDP(2-) + CMP  (intracellular)

55. UDP phosphohydrolase, EC 3.1.3.31, 3.6.1.15, 3.6.1.22, 3.6.1.42, 3.6.1.5, 3.6.1.6, 3.6.1.9, 3.6.4.9
   UDP + H2O ⇌ H(+) + UMP(2-) + phosphate  (intracellular)

56. (S)-dihydroorotate:fumarate oxidoreductase, EC 1.3.98.1
   orotate + succinate(2-) ⇌ (S)-dihydroorotate + fumarate(2-)  (intracellular)
   Genes: Adeg_0375 or MetaCyc_GHG1_383_MONOMER

57. (S)-dihydroorotate amidohydrolase, EC 3.5.2.3
   H2O + (S)-dihydroorotate ⇌ H(+) + N-carbamoyl-L-aspartate(2-)  (intracellular)
   Genes: Adeg_0371 or MetaCyc_GHG1_379_MONOMER

58. (S)-dihydroorotate:quinone oxidoreductase, EC 1.3.5.2
   orotate + a quinol ⇌ a quinone + (S)-dihydroorotate  (intracellular)
   Genes: Adeg_0375

59. (S)-dihydroorotate:NAD+ oxidoreductase, EC 1.3.1.14, 1.3.3.2, 1.3.99.11
   H(+) + NADH(2-) + orotate ⇌ (S)-dihydroorotate + NAD(+)  (intracellular)
   Genes: Adeg_0375 or MetaCyc_GHG1_383_MONOMER

60. Cytidine-5'-monophosphate phosphohydrolase, EC 3.1.3.1, 3.1.3.2, 3.1.3.5
   H2O + CMP ⇌ cytidine + phosphate  (intracellular)
   Genes: Adeg_0596

61. ATP:cytidine 5'-phosphotransferase, EC 2.7.1.-, 2.7.1.48, 2.7.1.76
   H(+) + CMP + ADP ⇌ ATP + cytidine  (intracellular)

62. ATP:CDP phosphotransferase, EC 2.7.4.3, 2.7.4.6
   H(+) + CDP + ATP ⇌ CTP(3-) + ADP  (intracellular)
   Genes: Adeg_2058 or MetaCyc_GHG1_2110_MONOMER

63. CTP phosphohydrolase, EC 3.1.3.2, 3.1.3.8, 3.1.4.16, 3.1.4.37, 3.6.1.15, 3.6.1.28, 3.6.1.3, 3.6.1.5, 3.6.1.6, 3.6.1.9, 3.6.3.44, 3.6.4.1, 3.6.4.12, 3.6.4.13, 3.6.4.2, 3.6.4.8, 3.6.4.9
   H2O + CTP(3-) ⇌ H(+) + CDP + phosphate  (intracellular)
   Genes: MetaCyc_GHG1_968_MONOMER

64. ATP:CMP phosphotransferase, EC 2.7.4.14, 2.7.4.25, 2.7.4.3
   CDP + ADP ⇌ ATP + CMP  (intracellular)
   Genes: Adeg_1148 or MetaCyc_GHG1_1179_MONOMER

65. CDP phosphohydrolase, EC 3.1.3.2, 3.1.3.31, 3.1.4.16, 3.1.4.37, 3.6.1.15, 3.6.1.5, 3.6.1.6, 3.6.1.9, 3.6.4.9
   H2O + CDP ⇌ H(+) + CMP + phosphate  (intracellular)

Genes: Adeg_0442, MetaCyc_GHG1_455_MONOMER, Adeg_0580, Adeg_1148, MetaCyc_GHG1_1179_MONOMER, MetaCyc_GHG1_598_MONOMER, Adeg_0404, MetaCyc_GHG1_412_MONOMER, Adeg_0372, Adeg_0373, MetaCyc_GHG1_380_MONOMER, MetaCyc_GHG1_381_MONOMER, Adeg_0370, MetaCyc_GHG1_378_MONOMER, Adeg_0371, MetaCyc_GHG1_379_MONOMER, Adeg_0375, MetaCyc_GHG1_383_MONOMER, Adeg_0377, MetaCyc_GHG1_385_MONOMER, Adeg_1656, Adeg_0844, Adeg_1496, Adeg_1531, Adeg_1532, Adeg_2058, Adeg_0051, MetaCyc_GHG1_53_MONOMER, Adeg_0369, MetaCyc_GHG1_377_MONOMER, Adeg_0596, MetaCyc_GHG1_2110_MONOMER, Adeg_0137, MetaCyc_GHG1_140_MONOMER, Adeg_1318, Adeg_1919, MetaCyc_GHG1_1967_MONOMER, Adeg_0892, Adeg_1548, Adeg_0002, Adeg_0434, Adeg_0689, Adeg_1024, Adeg_1577, Adeg_1848, Adeg_2119, Adeg_2130, Adeg_0072, Adeg_1652, Adeg_1953, MetaCyc_GHG1_1691_MONOMER, Adeg_2120, MetaCyc_GHG1_2172_MONOMER, Adeg_0376, MetaCyc_GHG1_384_MONOMER, MetaCyc_GHG1_1353_MONOMER, MetaCyc_GHG1_968_MONOMER, MetaCyc_GHG1_1028_MONOMER, MetaCyc_GHG1_1909_MONOMER